Pathway: Porphyrin metabolism - Rhodospirillum rubrum F11
KEGG pathway rrf00860
Organism: Rhodospirillum rubrum F11 (Prokaryotes > Bacteria > Alphaproteobacteria > Rhodospirillum)
Projected from a reference pathway through KEGG orthologs, so not all of it need apply to this organism.
Class: Metabolism > Metabolism of cofactors and vitamins

Porphyrins are a group of chemical compounds with the backbone ring structure consisting of four linked pyrrole units. Metal complexes of porphyrins, as well as those of corrinoids with the one-carbon shorter ring structure, play important biological roles. They include iron-containing heme, magnesium-containing chlorophyll, nickel-containing coenzyme F430 and cobalt-containing cobamide (such as vitamin B12 coenzyme) as shown in this map.

[Cobalamin biosynthesis, cobyrinate a,c-diamide => cobalamin (module M00122, complete in this genome)]
Step 1: Cob(II)yrinate a,c diamide => Adenosyl cobyrinate a,c diamide. 2 ATP + 2 Cob(II)yrinate a,c diamide + [Reduced NADPH---hemoprotein reductase] <=> 2 Triphosphate + 2 Adenosyl cobyrinate a,c diamide + [Oxidized NADPH---hemoprotein reductase] (R12184, EC 2.5.1.17). Catalysed by cob(I)alamin adenosyltransferase: F11_15760; cob(I)alamin adenosyltransferase: F11_17260.
Step 2: Adenosyl cobyrinate a,c diamide => Adenosyl cobyrinate hexaamide. Adenosyl cobyrinate a,c diamide + 4 L-Glutamine + 4 ATP + 4 H2O <=> Adenosyl cobyrinate hexaamide + 4 L-Glutamate + 4 Orthophosphate + 4 ADP (R05225, EC 6.3.5.10). Catalysed by adenosylcobyric acid synthase: F11_17330, F11_18170, F11_18175.
Step 3: Adenosyl cobyrinate hexaamide => Adenosyl cobinamide. ATP + Adenosyl cobyrinate hexaamide + (R)-1-Aminopropan-2-ol <=> ADP + Orthophosphate + Adenosyl cobinamide (R07302, EC 6.3.1.10). Catalysed by cobalamin biosynthesis protein CobC: F11_13620; adenosylcobinamide-phosphate synthase: F11_17335.
Step 4: Adenosyl cobinamide => Adenosyl cobinamide phosphate. Adenosyl cobinamide + ATP <=> Adenosyl cobinamide phosphate + ADP (R05221, EC 2.7.1.156). Catalysed by adenosylcobinamide kinase / adenosylcobinamide-phosphate guanylyltransferase: F11_03430. Alternatively: Adenosyl cobinamide + GTP <=> Adenosyl cobinamide phosphate + GDP (R06558, EC 2.7.1.156). Catalysed by adenosylcobinamide kinase / adenosylcobinamide-phosphate guanylyltransferase: F11_03430.
Alternative to steps 3-4: Adenosyl cobyrinate hexaamide => Adenosyl cobinamide phosphate. Adenosyl cobyrinate hexaamide + D-1-Aminopropan-2-ol O-phosphate + ATP <=> Adenosyl cobinamide phosphate + ADP + Orthophosphate (R06529, EC 6.3.1.10). Catalysed by cobalamin biosynthesis protein CobC: F11_13620; adenosylcobinamide-phosphate synthase: F11_17335.
Step 5: Adenosyl cobinamide phosphate => Adenosine-GDP-cobinamide. Adenosyl cobinamide phosphate + GTP <=> Adenosine-GDP-cobinamide + Diphosphate (R05222, EC 2.7.7.62). Catalysed by adenosylcobinamide kinase / adenosylcobinamide-phosphate guanylyltransferase: F11_03430.
Step 6: New starting compound: Dimethylbenzimidazole => N1-(5-Phospho-alpha-D-ribosyl)-5,6-dimethylbenzimidazole. Nicotinate D-ribonucleotide + Dimethylbenzimidazole <=> Nicotinate + N1-(5-Phospho-alpha-D-ribosyl)-5,6-dimethylbenzimidazole + H+ (R04148, EC 2.4.2.21). Catalysed by nicotinate-nucleotide--dimethylbenzimidazole phosphoribosyltransferase: F11_03415.
Step 7: N1-(5-Phospho-alpha-D-ribosyl)-5,6-dimethylbenzimidazole => alpha-Ribazole. N1-(5-Phospho-alpha-D-ribosyl)-5,6-dimethylbenzimidazole + H2O <=> alpha-Ribazole + Orthophosphate (R04594, EC 3.1.3.73). Catalysed by alpha-ribazole phosphatase: F11_03425.
Step 8: Adenosine-GDP-cobinamide + alpha-Ribazole => Cobamide coenzyme. Cobamide coenzyme + GMP <=> Adenosine-GDP-cobinamide + alpha-Ribazole (R05223, EC 2.7.8.26). Catalysed by adenosylcobinamide-GDP ribazoletransferase: F11_03420.

[Cobalamin biosynthesis, anaerobic, uroporphyrinogen III => sirohydrochlorin => cobyrinate a,c-diamide (module M00924, partly present)]
Step 1: Uroporphyrinogen III => Precorrin 2. 2 S-Adenosyl-L-methionine + Uroporphyrinogen III <=> 2 S-Adenosyl-L-homocysteine + Precorrin 2 (R03194, EC 2.1.1.107). Catalysed by uroporphyrin-III C-methyltransferase / precorrin-2 dehydrogenase / sirohydrochlorin ferrochelatase: F11_09935; uroporphyrin-III C-methyltransferase: F11_17235.
Step 2: Precorrin 2 => Sirohydrochlorin. Precorrin 2 + NAD+ <=> Sirohydrochlorin + NADH + H+ (R03947, EC 1.3.1.76). Catalysed by uroporphyrin-III C-methyltransferase / precorrin-2 dehydrogenase / sirohydrochlorin ferrochelatase: F11_09935.
Step 3: Sirohydrochlorin => Cobalt-sirohydrochlorin. Reaction R05807. No gene is listed for this step.
Step 4: Cobalt-sirohydrochlorin => Cobalt-factor III. Cobalt-sirohydrochlorin + S-Adenosyl-L-methionine <=> Cobalt-factor III + S-Adenosyl-L-homocysteine (R05808, EC 2.1.1.151). Catalysed by precorrin-2/cobalt-factor-2 C20-methyltransferase: F11_15315.
Step 5: Cobalt-factor III => Cobalt-precorrin 4. S-Adenosyl-L-methionine + Cobalt-factor III + Reduced acceptor <=> S-Adenosyl-L-homocysteine + Cobalt-precorrin 4 + Acceptor (R11580, EC 2.1.1.272). Catalysed by precorrin-3B C17-methyltransferase / cobalt-factor III methyltransferase: F11_15310.
Step 6: Cobalt-precorrin 4 => Cobalt-precorrin 5A. Cobalt-precorrin 4 + S-Adenosyl-L-methionine <=> Cobalt-precorrin 5A + S-Adenosyl-L-homocysteine (R05810, EC 2.1.1.271). Catalysed by precorrin-4/cobalt-precorrin-4 C11-methyltransferase: F11_17345.
Step 7: Cobalt-precorrin 5A => Cobalt-precorrin 5B. Reaction R07772. No gene is listed for this step.
Step 8: Cobalt-precorrin 5B => Cobalt-precorrin 6. Cobalt-precorrin 5B + S-Adenosyl-L-methionine <=> Cobalt-precorrin 6 + S-Adenosyl-L-homocysteine (R07773, EC 2.1.1.195). Catalysed by cobalt-precorrin-5B (C1)-methyltransferase: cbiD (F11_15345).
Step 9: Cobalt-precorrin 6 => Cobalt-dihydro-precorrin 6. Cobalt-precorrin 6 + NADH + H+ <=> Cobalt-dihydro-precorrin 6 + NAD+ (R05812, EC 1.3.1.106). Catalysed by precorrin-6A/cobalt-precorrin-6A reductase: F11_15305.
Step 10: Cobalt-dihydro-precorrin 6 => Cobalt-precorrin 7. Cobalt-dihydro-precorrin 6 + S-Adenosyl-L-methionine <=> Cobalt-precorrin 7 + S-Adenosyl-L-homocysteine + CO2 (R07774, EC 2.1.1.196). Catalysed by precorrin-6B C5,15-methyltransferase / cobalt-precorrin-6B C5,C15-methyltransferase: F11_15325.
Step 11: Cobalt-precorrin 7 => Cobalt-precorrin 8. Cobalt-precorrin 7 + S-Adenosyl-L-methionine <=> Cobalt-precorrin 8 + S-Adenosyl-L-homocysteine (R07775, EC 2.1.1.289). Catalysed by precorrin-6B C5,15-methyltransferase / cobalt-precorrin-6B C5,C15-methyltransferase: F11_15325.
Step 12: Cobalt-precorrin 8 <=> Cobyrinate (R05814, EC 5.4.99.60). Catalysed by precorrin-8X/cobalt-precorrin-8 methylmutase: cobH (F11_15320).
Step 13: Cobyrinate => Cob(II)yrinate a,c diamide. Cobyrinate + 2 L-Glutamine + 2 ATP + 2 H2O <=> Cob(II)yrinate a,c diamide + 2 L-Glutamate + 2 ADP + 2 Orthophosphate (R05815, EC 6.3.5.11). Catalysed by cobyrinic acid a,c-diamide synthase: F11_17220.

[Cobalamin biosynthesis, aerobic, uroporphyrinogen III => precorrin 2 => cobyrinate a,c-diamide (module M00925, partly present)]
Step 1: Uroporphyrinogen III => Precorrin 2. Reaction R03194 (F11_09935, F11_17235), as in step 1 of module M00924.
Step 2: Precorrin 2 => Precorrin 3A. S-Adenosyl-L-methionine + Precorrin 2 <=> S-Adenosyl-L-homocysteine + Precorrin 3A + H+ (R03948, EC 2.1.1.130). Catalysed by precorrin-2/cobalt-factor-2 C20-methyltransferase: F11_15315.
Step 3: Precorrin 3A => Precorrin 3B. Reaction R05217. No gene is listed for this step.
Step 4: Precorrin 3B => Precorrin 4. S-Adenosyl-L-methionine + Precorrin 3B <=> S-Adenosyl-L-homocysteine + Precorrin 4 (R05180, EC 2.1.1.131). Catalysed by precorrin-3B C17-methyltransferase / cobalt-factor III methyltransferase: F11_15310.
Step 5: Precorrin 4 => Precorrin 5. S-Adenosyl-L-methionine + Precorrin 4 <=> S-Adenosyl-L-homocysteine + Precorrin 5 (R05181, EC 2.1.1.133). Catalysed by precorrin-4/cobalt-precorrin-4 C11-methyltransferase: F11_17345.
Step 6: Precorrin 5 => Precorrin 6X. Precorrin 6X + Acetate + S-Adenosyl-L-homocysteine <=> Precorrin 5 + S-Adenosyl-L-methionine + H2O (R05219, EC 2.1.1.152). Catalysed by precorrin-6A synthase: F11_15215.
Step 7: Precorrin 6X => Precorrin 6Y. Precorrin 6Y + NADP+ <=> Precorrin 6X + NADPH + H+ (R05150, EC 1.3.1.54). Catalysed by precorrin-6A/cobalt-precorrin-6A reductase: F11_15305.
Step 8: Precorrin 6Y => Precorrin 8X. 2 S-Adenosyl-L-methionine + Precorrin 6Y <=> 2 S-Adenosyl-L-homocysteine + Precorrin 8X + CO2 (R05149, EC 2.1.1.132). Catalysed by precorrin-6B C5,15-methyltransferase / cobalt-precorrin-6B C5,C15-methyltransferase: F11_15325.
Step 9: Precorrin 8X <=> Hydrogenobyrinate (R05177, EC 5.4.99.61). Catalysed by precorrin-8X/cobalt-precorrin-8 methylmutase: cobH.
Step 10: Hydrogenobyrinate => Hydrogenobyrinate a,c diamide. Hydrogenobyrinate + 2 L-Glutamine + 2 ATP + 2 H2O <=> Hydrogenobyrinate a,c diamide + 2 Orthophosphate + 2 L-Glutamate + 2 ADP (R05224, EC 6.3.5.9). Catalysed by cobyrinic acid a,c-diamide synthase: F11_17220.
Step 11: Hydrogenobyrinate a,c diamide => Cob(II)yrinate a,c diamide. Hydrogenobyrinate a,c diamide + Cobalt ion + ATP + H2O <=> Cob(II)yrinate a,c diamide + Orthophosphate + ADP + H+ (R05227, EC 6.6.1.2). Catalysed by cobaltochelatase CobN: cobN (F11_17255); cobaltochelatase CobS: F11_01030; cobaltochelatase CobT: F11_01035.

[Heme biosynthesis, plants and bacteria, glutamate => heme (module M00121, partly present)]
Step 1: L-Glutamate => L-Glutamyl-tRNA(Glu). tRNA(Glu) + L-Glutamate + ATP <=> L-Glutamyl-tRNA(Glu) + Diphosphate + AMP (R05578, EC 6.1.1.17). Catalysed by glutamyl-tRNA synthetase: F11_03525, gltX (F11_08260).
Step 2: L-Glutamyl-tRNA(Glu) => (S)-4-Amino-5-oxopentanoate. L-Glutamyl-tRNA(Glu) + NADPH + H+ <=> (S)-4-Amino-5-oxopentanoate + tRNA(Glu) + NADP+ (R04109, EC 1.2.1.70). Catalysed by glutamyl-tRNA reductase: F11_03840.
Step 3: (S)-4-Amino-5-oxopentanoate => 5-Aminolevulinate. Reaction R02272. No gene is listed for this step.
Step 4: 5-Aminolevulinate => Porphobilinogen. 2 5-Aminolevulinate <=> Porphobilinogen + 2 H2O (R00036, EC 4.2.1.24). Catalysed by porphobilinogen synthase: F11_00715, F11_09445.
Step 5: Porphobilinogen => Hydroxymethylbilane. 4 Porphobilinogen + H2O <=> Hydroxymethylbilane + 4 Ammonia (R00084, EC 2.5.1.61). Catalysed by hydroxymethylbilane synthase: F11_18265.
Step 6: Hydroxymethylbilane => Uroporphyrinogen III. Reaction R03165. No gene is listed for this step.
Step 7: Uroporphyrinogen III => Coproporphyrinogen III. Uroporphyrinogen III <=> Coproporphyrinogen III + 4 CO2 (R03197, EC 4.1.1.37). Catalysed by uroporphyrinogen decarboxylase: F11_18505.
Step 8: Coproporphyrinogen III => Protoporphyrinogen IX. Coproporphyrinogen III + 2 S-Adenosyl-L-methionine <=> Protoporphyrinogen IX + 2 CO2 + 2 L-Methionine + 2 5'-Deoxyadenosine (R06895, EC 1.3.98.3). Catalysed by oxygen-independent coproporphyrinogen III oxidase: F11_12865.
Step 9: Protoporphyrinogen IX => Protoporphyrin. Protoporphyrinogen IX + 3 Acceptor <=> Protoporphyrin + 3 Reduced acceptor (R12605, EC 1.3.99.-). Catalysed by protoporphyrinogen IX oxidase: F11_18515.
Step 10: Protoporphyrin => Heme. Protoporphyrin + Fe2+ <=> Heme + 2 H+ (R00310, EC 4.98.1.1). Catalysed by protoporphyrin/coproporphyrin ferrochelatase: F11_18510.

[Further reactions]
Coproporphyrin III => Fe-coproporphyrin III. Fe-coproporphyrin III + 2 H+ <=> Coproporphyrin III + Fe2+ (R11329, EC 4.99.1.9). Catalysed by protoporphyrin/coproporphyrin ferrochelatase: F11_18510.
Glycine => 5-Aminolevulinate. Succinyl-CoA + Glycine <=> 5-Aminolevulinate + CoA + CO2 (R00830, EC 2.3.1.37). Catalysed by 5-aminolevulinate synthase: F11_12885, F11_05910.
Sirohydrochlorin => Siroheme. Siroheme + 2 H+ <=> Fe2+ + Sirohydrochlorin (R02864, EC 4.99.1.4). Catalysed by uroporphyrin-III C-methyltransferase / precorrin-2 dehydrogenase / sirohydrochlorin ferrochelatase: F11_09935.
Cob(I)yrinate a,c diamide => Adenosyl cobyrinate a,c diamide. Cob(I)yrinate a,c diamide + ATP <=> Adenosyl cobyrinate a,c diamide + Triphosphate (R05220, EC 2.5.1.17). Catalysed by cob(I)alamin adenosyltransferase: F11_15760; cob(I)alamin adenosyltransferase: F11_17260.
Uroporphyrinogen I => Coproporphyrinogen I. Uroporphyrinogen I <=> Coproporphyrinogen I + 4 CO2 (R04972, EC 4.1.1.37). Catalysed by uroporphyrinogen decarboxylase: F11_18505.
Protoporphyrin => Magnesium protoporphyrin. ATP + Protoporphyrin + Magnesium cation + H2O <=> ADP + Orthophosphate + Magnesium protoporphyrin + 2 H+ (R03877, EC 6.6.1.1). Catalysed by magnesium chelatase subunit H: bchH (F11_03185); magnesium chelatase subunit D: bchD (F11_02495); magnesium chelatase subunit I: F11_02490.
Magnesium protoporphyrin => Magnesium protoporphyrin monomethyl ester. S-Adenosyl-L-methionine + Magnesium protoporphyrin <=> S-Adenosyl-L-homocysteine + Magnesium protoporphyrin monomethyl ester (R04237, EC 2.1.1.11). Catalysed by magnesium-protoporphyrin O-methyltransferase: F11_03175.
Divinylprotochlorophyllide => Protochlorophyllide. Divinylprotochlorophyllide + 2 H+ <=> Protochlorophyllide (R06271). Catalysed by divinyl protochlorophyllide a 8-vinyl-reductase: F11_03145.
Chlorophyllide => Chlorophyll a. Chlorophyllide + Phytyl diphosphate <=> Chlorophyll a + Diphosphate (R06284, EC 2.5.1.62). Catalysed by chlorophyll/bacteriochlorophyll a synthase: F11_03215.
Chlorophyllide => 3-Vinylbacteriochlorophyllide a. Chlorophyllide + 2 Reduced ferredoxin + ATP + H2O + 2 H+ <=> 3-Vinylbacteriochlorophyllide a + 2 Oxidized ferredoxin + ADP + Orthophosphate (R09053, EC 1.3.7.15). Catalysed by 3,8-divinyl chlorophyllide a/chlorophyllide a reductase subunit X: F11_15265; 3,8-divinyl chlorophyllide a/chlorophyllide a reductase subunit Y: F11_15260; 3,8-divinyl chlorophyllide a/chlorophyllide a reductase subunit Z: F11_15255.
3-Vinylbacteriochlorophyllide a => 3-Hydroxyethylbacteriochlorophyllide a. 3-Vinylbacteriochlorophyllide a + H2O <=> 3-Hydroxyethylbacteriochlorophyllide a (R09054, EC 4.2.1.165). Catalysed by 3-vinyl bacteriochlorophyllide hydratase: F11_03200.
3-Hydroxyethylbacteriochlorophyllide a => Bacteriochlorophyllide a. 3-Hydroxyethylbacteriochlorophyllide a + NAD+ <=> Bacteriochlorophyllide a + NADH + H+ (R09055, EC 1.1.1.396). Catalysed by bacteriochlorophyllide a dehydrogenase: F11_15270.
Bacteriochlorophyllide b => Geranylgeranyl bacteriochlorophyllide b. Bacteriochlorophyllide b + Geranylgeranyl diphosphate <=> Geranylgeranyl bacteriochlorophyllide b + Diphosphate (R11517, EC 2.5.1.133). Catalysed by chlorophyll/bacteriochlorophyll a synthase: F11_03215.
Geranylgeranyl bacteriochlorophyllide b => Bacteriochlorophyll b. Geranylgeranyl bacteriochlorophyllide b + 3 NADPH + 3 H+ <=> Bacteriochlorophyll b + 3 NADP+ (R11518, EC 1.3.1.111). Catalysed by geranylgeranyl diphosphate/geranylgeranyl-bacteriochlorophyllide a reductase: F11_03225.
Bacteriochlorophyllide a => Geranylgeranyl bacteriochlorophyllide a. Geranylgeranyl diphosphate + Bacteriochlorophyllide a <=> Geranylgeranyl bacteriochlorophyllide a + Diphosphate (R11514, EC 2.5.1.133). Catalysed by chlorophyll/bacteriochlorophyll a synthase: F11_03215.
Geranylgeranyl bacteriochlorophyllide a => Bacteriochlorophyll a. Bacteriochlorophyll a + 3 NADP+ <=> Geranylgeranyl bacteriochlorophyllide a + 3 NADPH + 3 H+ (R11226, EC 1.3.1.111). Catalysed by geranylgeranyl diphosphate/geranylgeranyl-bacteriochlorophyllide a reductase: F11_03225.
Chlorophyllide => 3-Hydroxyethylchlorophyllide a. Chlorophyllide + H2O <=> 3-Hydroxyethylchlorophyllide a (R09059, EC 4.2.1.165). Catalysed by 3-vinyl bacteriochlorophyllide hydratase: F11_03200.
3-Hydroxyethylchlorophyllide a => 3-Hydroxyethylbacteriochlorophyllide a. 3-Hydroxyethylchlorophyllide a + 2 Reduced ferredoxin + ATP + H2O + 2 H+ <=> 3-Hydroxyethylbacteriochlorophyllide a + 2 Oxidized ferredoxin + ADP + Orthophosphate (R09060, EC 1.3.7.15). Catalysed by 3,8-divinyl chlorophyllide a/chlorophyllide a reductase subunit X: F11_15265; 3,8-divinyl chlorophyllide a/chlorophyllide a reductase subunit Y: F11_15260; 3,8-divinyl chlorophyllide a/chlorophyllide a reductase subunit Z: F11_15255.
Chlorophyllide b => Chlorophyll b. Chlorophyllide b + Phytyl diphosphate <=> Chlorophyll b + Diphosphate (R09067, EC 2.5.1.62). Catalysed by chlorophyll/bacteriochlorophyll a synthase: F11_03215.
Protochlorophyllide => Chlorophyllide. Chlorophyllide + Oxidized ferredoxin + 2 ADP + 2 Orthophosphate <=> Protochlorophyllide + Reduced ferredoxin + 2 ATP + 2 H2O (R06282, EC 1.3.7.7). Catalysed by light-independent protochlorophyllide reductase subunit L: chlL (F11_03180); light-independent protochlorophyllide reductase subunit N: F11_03195; light-independent protochlorophyllide reductase subunit B: F11_03190.
13(1)-Oxo-magnesium-protoporphyrin IX 13-monomethyl ester => Divinylprotochlorophyllide. 13(1)-Oxo-magnesium-protoporphyrin IX 13-monomethyl ester + S-Adenosyl-L-methionine <=> Divinylprotochlorophyllide + 5'-Deoxyadenosine + L-Methionine (R06270, EC 1.21.98.3). Catalysed by anaerobic magnesium-protoporphyrin IX monomethyl ester cyclase: F11_18165.
13(1)-Hydroxy-magnesium-protoporphyrin IX 13-monomethyl ester => 13(1)-Oxo-magnesium-protoporphyrin IX 13-monomethyl ester. 13(1)-Hydroxy-magnesium-protoporphyrin IX 13-monomethyl ester + S-Adenosyl-L-methionine <=> 13(1)-Oxo-magnesium-protoporphyrin IX 13-monomethyl ester + 5'-Deoxyadenosine + L-Methionine (R06269, EC 1.21.98.3). Catalysed by anaerobic magnesium-protoporphyrin IX monomethyl ester cyclase: F11_18165.
Magnesium protoporphyrin monomethyl ester => 13(1)-Hydroxy-magnesium-protoporphyrin IX 13-monomethyl ester. Magnesium protoporphyrin monomethyl ester + S-Adenosyl-L-methionine + H2O <=> 13(1)-Hydroxy-magnesium-protoporphyrin IX 13-monomethyl ester + 5'-Deoxyadenosine + L-Methionine (R06268, EC 1.21.98.3). Catalysed by anaerobic magnesium-protoporphyrin IX monomethyl ester cyclase: F11_18165.
Fe2+ => Fe3+. Oxygen + 4 Fe2+ + 4 H+ <=> 4 Fe3+ + 2 H2O (R00078, EC 1.16.3.1). Catalysed by bacterioferritin: F11_17795, F11_11300.
Heme => Biliverdin-IX-delta + Fe2+. Heme + 3 Reduced acceptor + 3 Oxygen <=> Biliverdin-IX-delta + CO + Fe2+ + 3 Acceptor + 3 H2O (R11816, EC 1.14.99.58). Catalysed by heme oxygenase (biliverdin-IX-beta and delta-forming): F11_17525.
Heme => Biliverdin-IX-beta + Fe2+. Heme + 3 Reduced acceptor + 3 Oxygen <=> Biliverdin-IX-beta + CO + Fe2+ + 3 Acceptor + 3 H2O (R11817, EC 1.14.99.58). Catalysed by heme oxygenase (biliverdin-IX-beta and delta-forming): F11_17525.
Cob(I)alamin => Cobamide coenzyme. ATP + Cob(I)alamin <=> Triphosphate + Cobamide coenzyme (R01492, EC 2.5.1.17). Catalysed by cob(I)alamin adenosyltransferase: F11_15760; cob(I)alamin adenosyltransferase: F11_17260.
Cobinamide => Adenosyl cobinamide. ATP + Cobinamide <=> Triphosphate + Adenosyl cobinamide (R07268, EC 2.5.1.17). Catalysed by cob(I)alamin adenosyltransferase: F11_15760; cob(I)alamin adenosyltransferase: F11_17260.

[Compounds on the reference map, across all species]
L-Glutamate; Heme; Glycine; L-Threonine; Cobamide coenzyme; 5-Aminolevulinate; Bilirubin; Biliverdin; Cytochrome c; Cob(II)alamin; Siroheme; Cob(I)alamin; Porphobilinogen; Aquacob(III)alamin; Hydroxymethylbilane; Uroporphyrinogen III; Protoporphyrinogen IX; Hemoglobin; Chlorophyllide; Protoporphyrin; Precorrin 2; Uroporphyrin III; 4,5-Dioxopentanoate; Cyanocobalamin; Protochlorophyllide; L-Glutamyl-tRNA(Glu); Transferrin[Fe(II)]2; Dimethylbenzimidazole; Transferrin[Fe(III)]2; (R)-1-Aminopropan-2-ol; Coproporphyrinogen III; Aminoimidazole ribotide; Magnesium protoporphyrin; (S)-4-Amino-5-oxopentanoate; D-1-Aminopropan-2-ol O-phosphate; Magnesium protoporphyrin monomethyl ester; N1-(5-Phospho-alpha-D-ribosyl)-5,6-dimethylbenzimidazole; Chlorophyll a; Chlorophyll b; Uroporphyrinogen I; Uroporphyrin I; Coproporphyrinogen I; Coproporphyrin I; Coproporphyrin III; Precorrin 3A; Cobyrinate; Cobinamide; alpha-Ribazole; Coenzyme F430; Sirohydrochlorin; Apoferritin; Apotransferrin; Oxyhemoglobin; Myoglobin; Cytochrome a; Catalase; Peroxidase; (3Z)-Phycocyanobilin; Bilirubin beta-diglucuronide; L-Urobilinogen; I-Urobilinogen; D-Urobilinogen; L-Urobilin; Urobilin; D-Urobilin; Pheophytin a; Bacteriopheophytin; (3Z)-Phycoerythrobilin; (3Z)-Phytochromobilin; Precorrin 6Y; Precorrin 6X; Hydrogenobyrinate; Precorrin 3B; Precorrin 4; Precorrin 8X; Precorrin 5; Hydrogenobyrinate a,c diamide; Cob(II)yrinate a,c diamide; Cob(I)yrinate a,c diamide; Adenosyl cobyrinate a,c diamide; Adenosyl cobyrinate hexaamide; Adenosyl cobinamide; Adenosyl cobinamide phosphate; Adenosine-GDP-cobinamide; Bacteriochlorophyll a; Bacteriochlorophyll b; Cobalt-sirohydrochlorin; Cobalt-precorrin 4; Cobalt-precorrin 6; Cobalt-dihydro-precorrin 6; Cobalt-precorrin 8; 15,16-Dihydrobiliverdin; 13(1)-Hydroxy-magnesium-protoporphyrin IX 13-monomethyl ester; 13(1)-Oxo-magnesium-protoporphyrin IX 13-monomethyl ester; Divinylprotochlorophyllide; Divinyl chlorophyllide a; Divinylchlorophyll a; Zn-Bacteriochlorophyll a; L-Threonine O-3-phosphate; Fe2+; Fe3+; Heme A; Heme O; Cobalt-precorrin 5A; Cobalt-precorrin 5B; Cobalt-precorrin 7; 7(1)-Hydroxychlorophyllide a; Chlorophyllide b; Cobalt-factor III; Pheophorbide a; Red chlorophyll catabolite; Pyropheophorbide a; Primary fluorescent chlorophyll catabolite; 7(1)-Hydroxychlorophyll a; 3-Vinylbacteriochlorophyllide a; 3-Hydroxyethylbacteriochlorophyllide a; 3-Hydroxyethylchlorophyllide a; Bacteriochlorophyllide a; Bacteriochlorophyllide b; 8-Ethyl-12-methyl-3-vinylbacteriochlorophyllide d; Bacteriochlorophyllide d; Bacteriochlorophyllide c; Bacteriochlorophyll d; Bacteriochlorophyll c; Ferritin; 5-Oxo-delta-bilirubin; Geranylgeranyl bacteriochlorophyllide a; Fe-coproporphyrin III; 8,12-Diethyl-3-vinylbacteriochlorophyllide d; 12-Ethyl-8-propyl-3-vinylbacteriochlorophyllide d; 12-Ethyl-8-isobutyl-3-vinylbacteriochlorophyllide d; 8-Ethyl-12-methylbacteriochlorophyllide d; 8,12-Diethylbacteriochlorophyllide d; 12-Ethyl-8-propylbacteriochlorophyllide d; 12-Ethyl-8-isobutylbacteriochlorophyllide d; Geranylgeranyl bacteriochlorophyllide b; Nickel-sirohydrochlorin; Nickel-sirohydrochlorin a,c-diamide; 15,17(3)-Seco-F430-17(3)-acid; Bacteriochlorophyllide e; Biliverdin-IX-delta; Biliverdin-IX-beta; 5-Hydroxybenzimidazole; 12,18-Didecarboxysiroheme; Dihydro-heme d1; Heme d1; 5-Methoxybenzimidazole; 5-Methoxy-6-methylbenzimidazole

[Modules complete in this genome]
Cobalamin biosynthesis, cobyrinate a,c-diamide => cobalamin (M00122)

[Related pathways]
Purine metabolism; Alanine, aspartate and glutamate metabolism; Glycine, serine and threonine metabolism; Riboflavin metabolism
